One subsystem of KBase model GCF_000092925.1, a genome-scale metabolic model of Ancylobacter novellus DSM 506: 7 reactions and 5 genes.
The model file names no subsystems; reactions are grouped by the subsystem or pathway that their identifiers have in BiGG, VMH, KEGG or MetaCyc, so a group may be only a fragment of its pathway.

1. Undecaprenyl-diphosphate phosphohydrolase, EC 3.6.1.27
   H2O + Bactoprenyl diphosphate => Phosphate + 2 H+ + Undecaprenylphosphate  (cytosol)
   Genes: SNOV_RS01575

2. UDPMurAc(oyl-L-Ala-D-gamma-Glu-L-Lys-D-Ala-D-Ala):undecaprenyl-phosphate phospho-N-acetylmuramoyl-pentapeptide-transferase, EC 2.7.8.13
   Undecaprenylphosphate + UDPMurAc(oyl-L-Ala-D-gamma-Glu-L-Lys-D-Ala-D-Ala) <=> UMP + MurAc(oyl-L-Ala-D-gamma-Glu-L-Lys-D-Ala-D-Ala)-diphospho- undecaprenol  (cytosol)
   Genes: SNOV_RS15615

3. UDP-N-acetylmuramoyl-L-alanyl-gamma-D-glutamyl-meso-2,6-diaminopimeloyl-D-alanyl-D-alanine:undecaprenyl-phosphate phospho-N-acetylmuramoyl-pentapeptide-transferase, EC 2.7.8.13
   Undecaprenylphosphate + UDP-N-acetylmuramoyl-L-alanyl-D-glutamyl-6-carboxy-L-lysyl-D-alanyl- D-alanine <=> UMP + Undecaprenyl-diphospho-N-acetylmuramoyl-L-alanyl-D-glutamyl-meso-2-6-diaminopimeloyl-D-alanyl-D-alanine  (cytosol)
   Genes: SNOV_RS15615

4. UDP-N-acetyl-D-glucosamine:undecaprenyl-diphospho-N-acetylmuramoyl-L-alanyl-gamma-D-glutamyl-meso-2,6-diaminopimeloyl-D-alanyl-D-alanine 4-beta-N-acetylglucosaminlytransferase, EC 2.4.1.227
   UDP-N-acetylglucosamine + Undecaprenyl-diphospho-N-acetylmuramoyl-L-alanyl-D-glutamyl-meso-2-6-diaminopimeloyl-D-alanyl-D-alanine <=> UDP + Undecaprenyl-diphospho-N-acetylmuramoyl--N-acetylglucosamine-L-ala-D-glu-meso-2-6-diaminopimeloyl-D-ala-D-ala  (cytosol)
   Genes: SNOV_RS15590

5. Undecaprenyl-diphospho-N-acetylmuramoyl-(N-acetylglucosamine)-, EC 6.3.1.2
   ATP + NH3 + Undecaprenyl-diphospho-N-acetylmuramoyl--N-acetylglucosamine-L-ala-D-glu-meso-2-6-diaminopimeloyl-D-ala-D-ala => ADP + Phosphate + H+ + Undecaprenyl-diphospho-N-acetylmuramoyl-(N-acetylglucosamine)-L-alanyl-D-glutaminyl-meso-2,6-diaminopimeloyl-D-alanyl-D-alanine  (cytosol)
   Genes: SNOV_RS02305 and SNOV_RS11105

6. UDP-N-acetyl-D-glucosamine:N-acetyl-alpha-D-muramyl(oyl-L-Ala-gamma-D-Glu-L-Lys-D-Ala-D-Ala)-diphosphoundecaprenol 4-beta-N-acetylglucosaminlytransferase, EC 2.4.1.227
   UDP-N-acetylglucosamine + MurAc(oyl-L-Ala-D-gamma-Glu-L-Lys-D-Ala-D-Ala)-diphospho- undecaprenol <=> UDP + Undecaprenyl-diphospho-N-acetylmuramoyl-(N-acetylglucosamine)-L-alanyl-gamma-D-glutamyl-L-lysyl-D-alanyl-D-alanine  (cytosol)
   Genes: SNOV_RS15590

7. Undecaprenyl-diphospho-N-acetylmuramoyl-(N-acetylglucosamine)-L-alanyl-gamma-D-glutamyl-L-lysyl-D-alanyl-D-alanine:ammonia ligase (ADP-forming), EC 6.3.5.-
   ATP + NH3 + Undecaprenyl-diphospho-N-acetylmuramoyl-(N-acetylglucosamine)-L-alanyl-gamma-D-glutamyl-L-lysyl-D-alanyl-D-alanine => ADP + Phosphate + H+ + Undecaprenyl-diphospho-N-acetylmuramoyl-(N-acetylglucosamine)-L-alanyl-D-isoglutaminyl-L-lysyl-D-alanyl-D-alanine  (cytosol)
   Genes: SNOV_RS02305 and SNOV_RS11105

Subsystem: Peptidoglycan biosynthesis